Zeatin biosynthesis in Clostridium botulinum (strain Langeland / NCTC 10281 / Type F)
Subsystem of Path2Models BMID000000140662, a genome-scale metabolic model of Clostridium botulinum (strain Langeland / NCTC 10281 / Type F). It holds 1 reaction and 1 gene.
The model assigns no subsystems; reactions are grouped by the KEGG pathway of their KEGG reaction, so a group may be only a fragment of its pathway. Arrows are two-way because the pipeline did not curate directions.

1. delta2-isopentenyl-diphosphate:tRNA isopentenyltransferase, EC 2.5.1.75, 2.5.1.8
   Dimethylallyl diphosphate + polynucleotide <-> diphosphate(3-) + tRNA containing 6-isopentenyladenosine  (intracellular)
   Genes: CLI_1793